One subsystem of Generic genome-scale metabolic model of Homo sapiens (QuantitativeBiology/ai-hackathon-humangem), a genome-scale metabolic model of Homo sapiens: 12 reactions and 5 genes.

reaction | equation | compartment | EC | gene rule | PMID
stearoyl-CoA 9-desaturase (myristoyl-CoA) | H+ + myristoyl-CoA + NADPH + O2 => (9E)-tetradecenoyl-CoA + 2 H2O + NADP+ | cytosol | 1.14.19.1 | SCD or SCD5 | -
stearoyl-CoA 9-desaturase (myristoyl-CoA) | H+ + myristoyl-CoA + NADPH + O2 => (7Z)-tetradecenoyl-CoA + 2 H2O + NADP+ | cytosol | 1.14.19.1 | SCD or SCD5 | -
stearoyl-CoA 9-desaturase (myristoyl-CoA) | H+ + myristoyl-CoA + NADPH + O2 => 5-tetradecenoyl-CoA + 2 H2O + NADP+ | cytosol | 1.14.19.1 | SCD or SCD5 | -
stearoyl-CoA 9-desaturase (palmitoyl-CoA) | H+ + NADPH + O2 + palmitoyl-CoA => 2 H2O + NADP+ + palmitoleoyl-CoA | cytosol | 1.14.19.1 | SCD or SCD5 | -
stearoyl-CoA 9-desaturase (palmitoyl-CoA) | H+ + NADPH + O2 + palmitoyl-CoA => 7-hexadecenoyl-CoA + 2 H2O + NADP+ | cytosol | 1.14.19.1 | SCD or SCD5 | -
stearoyl-CoA 9-desaturase (stearoyl-CoA) | H+ + NADPH + O2 + stearoyl-CoA => (13Z)-octadecenoyl-CoA + 2 H2O + NADP+ | cytosol | 1.14.19.1 | SCD or SCD5 | -
stearoyl-CoA 9-desaturase (stearoyl-CoA) | H+ + NADPH + O2 + stearoyl-CoA => cis-vaccenoyl-CoA + 2 H2O + NADP+ | cytosol | 1.14.19.1 | SCD or SCD5 | -
stearoyl-CoA 9-desaturase (stearoyl-CoA) | H+ + NADPH + O2 + stearoyl-CoA => 2 H2O + NADP+ + oleoyl-CoA | cytosol | 1.14.19.1 | SCD or SCD5 | -
fatty acid desaturase (oleoyl-CoA) | H+ + NADPH + O2 + oleoyl-CoA => (6Z,9Z)-octadecadienoyl-CoA + 2 H2O + NADP+ | cytosol | 1.14.19.- | FADS2 or FADS1 or FADS3 | -
stearoyl-CoA 9-desaturase (stearoyl-CoA) | H+ + NADPH + O2 + stearoyl-CoA => (9E)-octadecenoyl-CoA + 2 H2O + NADP+ | cytosol | 1.14.19.1 | SCD or SCD5 | -
stearoyl-CoA 9-desaturase (stearoyl-CoA) | H+ + NADPH + O2 + stearoyl-CoA => (7Z)-octadecenoyl-CoA + 2 H2O + NADP+ | cytosol | 1.14.19.1 | SCD or SCD5 | -
fatty acid desaturase ((8Z,11Z)-eicosadienoyl-CoA) | (8Z,11Z)-eicosadienoyl-CoA + H+ + NADPH + O2 => (5Z,8Z,11Z)-eicosatrienoyl-CoA + 2 H2O + NADP+ | cytosol | 1.14.19.- | FADS2 or FADS1 or FADS3 | -

Genes: SCD, SCD5, FADS2, FADS1, FADS3

Subsystem: Fatty acid desaturation (even-chain)